One subsystem of AGORA2 Lactococcus garvieae UNIUD074, a genome-scale metabolic model of Lactococcus garvieae UNIUD074, version 2.01: 7 reactions and 11 genes.
Reactions are grouped by the subsystem they have in other AGORA2 strains.

1. choline dehydrogenase, EC 1.1.1.-, 1.1.1.1
   Choline + NAD+ -> betaine aldehyde + H+ + NADH  (cytoplasm)
   Genes: GEQ_RS0104000 or WP_003133786.1 or GEQ_RS0105365 or WP_035000444.1

2. glycine cleavage complex, EC 2.1.2.10
   S-Aminomethyldihydrolipoylprotein + 5,6,7,8-Tetrahydrofolate -> Dihydrolipolprotein + 5,10-Methylenetetrahydrofolate + Ammonium  (cytoplasm)
   Genes: WP_017370939.1 or GEQ_RS0106350

3. glycine-cleavage complex, EC 1.8.1.4
   Dihydrolipolprotein + NAD+ -> H+ + Lipoylprotein + NADH  (cytoplasm)
   Genes: WP_004257203.1

4. Glycine Hydroxymethyltransferase, Reversible, EC 2.1.2.1
   L-serine + 5,6,7,8-Tetrahydrofolate <-> Glycine + H2O + 5,10-Methylenetetrahydrofolate  (cytoplasm)
   Genes: 1017266.3.1524.peg

5. glycine C-acetyltransferase, EC 2.3.1.29
   Acetyl-CoA + Glycine <-> L-2-amino-3-oxobutanoic acid + CoA  (cytoplasm)
   Genes: 1017266.3.235_4.peg

6. L-threonine dehydrogenase, EC 1.1.1.103
   NAD+ + L-threonine -> L-2-amino-3-oxobutanoic acid + H+ + NADH  (cytoplasm)
   Genes: 1017266.3.236.peg

7. L-Threonine Deaminase, EC 4.3.1.19
   L-threonine -> 2-Oxobutanoate + Ammonium  (cytoplasm)
   Genes: 1017266.3.234_2.peg

Subsystem: Glycine, serine, alanine, and threonine metabolism